Cardiolipin Biosynthesis CL(10:0/13:0/22:0/24:0) (SMP0177153)

Organism: Homo sapiens
Category: Metabolite Pathway / Metabolic

Description
Cardiolipin (CL) is an important component of the inner mitochondrial membrane where it constitutes about 20% of the total lipid composition. It is essential for the optimal function of numerous enzymes that are involved in mitochondrial energy metabolism (Wikipedia). Cardiolipin biosynthesis occurs mainly in the mitochondria, but there also exists an alternative synthesis route for CDP-diacylglycerol that takes place in the endoplasmic reticulum. This second route may supplement this pathway. All membrane-localized enzymes are coloured dark green in the image. First, dihydroxyacetone phosphate (or glycerone phosphate) from glycolysis is used by the cytosolic enzyme glycerol-3-phosphate dehydrogenase [NAD(+)] to synthesize sn-glycerol 3-phosphate. Second, the mitochondrial outer membrane enzyme glycerol-3-phosphate acyltransferase esterifies an acyl-group to the sn-1 position of sn-glycerol 3-phosphate to form 1-acyl-sn-glycerol 3-phosphate (lysophosphatidic acid or LPA). Third, the enzyme 1-acyl-sn-glycerol-3-phosphate acyltransferase converts LPA into phosphatidic acid (PA or 1,2-diacyl-sn-glycerol 3-phosphate) by esterifying an acyl-group to the sn-2 position of the glycerol backbone. PA is then transferred to the inner mitochondrial membrane to continue cardiolipin synthesis. Fourth, magnesium-dependent phosphatidate cytidylyltransferase catalyzes the conversion of PA into CDP-diacylglycerol. Fifth, CDP-diacylglycerol--glycerol-3-phosphate 3-phosphatidyltransferase synthesizes phosphatidylglycerophosphate (PGP). Sixth, phosphatidylglycerophosphatase and protein-tyrosine phosphatase dephosphorylates PGP to form phosphatidylglycerol (PG). Last, cardiolipin synthase catalyzes the synthesis of cardiolipin by transferring a phosphatidyl group from a second CDP-diacylglycerol to PG. It requires a divalent metal cation cofactor.

Reactions among these elements
1. Dihydroxyacetone phosphate + NADH => Glycerol 3-phosphate + NAD; catalyst: Glycerol-3-phosphate dehydrogenase [NAD(+)], cytoplasmic (GPD1)
2. Decanoyl-CoA + Glycerol 3-phosphate => Coenzyme A + LysoPA(10:0/0:0); catalyst: Glycerol-3-phosphate acyltransferase (GPAM), glycerol-3-phosphate acyltransferase
3. LysoPA(10:0/0:0) + Tridecanoyl-CoA => Coenzyme A + PA(10:0/13:0); catalyst: 1-Acyl-sn-glycerol-3-phosphate acyltransferase epsilon

Proteins
Glycerol-3-phosphate dehydrogenase [NAD(+)], cytoplasmic (GPD1, P21695); 1-Acyl-sn-glycerol-3-phosphate acyltransferase epsilon (AGPAT5, Q9NUQ2); Phosphatidate cytidylyltransferase 2 (CDS2, O95674); CDP-diacylglycerol--glycerol-3-phosphate 3-phosphatidyltransferase, mitochondrial (PGS1, Q32NB8); Phosphatidylglycerophosphatase and protein-tyrosine phosphatase 1 (PTPMT1, Q8WUK0); Cardiolipin synthase (CRLS1, Q9UJA2); Glycerol-3-phosphate acyltransferase

Genes in the diagram
GPAM

Metabolites
CDP-DG(22:0/24:0); Coenzyme A; Cytidine monophosphate; Cytidine triphosphate; Decanoyl-CoA; Dihydroxyacetone phosphate; Glycerol 3-phosphate; Hydrogen Ion; LysoPA(10:0/0:0); NAD; NADH; PA(10:0/13:0); PG(16:0/16:0); Phosphate; Pyrophosphate; Tridecanoyl-CoA; Water

References
PMID 16678169, PMID 21173190, PMID 22409430, PMID 18238778, PMID 16460752, PMID 24549054, PMID 7772607, PMID 14702039, PMID 17974005